A KEGG organism pathway
Organism: Parasteatoda tepidariorum (common house spider) (Eukaryotes > Animals > other Arthropods > Chelicerates)
Projected from a reference pathway through KEGG orthologs, so not all of it need apply to this organism.

[Reaction sequence 1]
(1) Oxaloacetate + Acetyl-CoA => Citrate. Citrate + CoA <=> Acetyl-CoA + H2O + Oxaloacetate (R00351, EC 2.3.3.1). Catalysed by citrate synthase: kdn (107436233), 107454084.
(2) Citrate => Isocitrate. Citrate <=> cis-Aconitate + H2O (R01325, EC 4.2.1.3). Catalysed by aconitate hydratase: 107441884, 107450820, 107450825. Then: Isocitrate <=> cis-Aconitate + H2O (R01900, EC 4.2.1.3). Catalysed by aconitate hydratase: 107441884, 107450820, 107450825. Alternatively: Citrate <=> Isocitrate (R01324, EC 4.2.1.3). Catalysed by aconitate hydratase: 107441884, 107450820, 107450825.
(3) Isocitrate => 2-Oxoglutarate. Isocitrate + NADP+ <=> Oxalosuccinate + NADPH + H+ (R01899, EC 1.1.1.42). Catalysed by isocitrate dehydrogenase: 107452752, 107456288. Then: Oxalosuccinate <=> 2-Oxoglutarate + CO2 (R00268, EC 1.1.1.42). Catalysed by isocitrate dehydrogenase: 107452752, 107456288. Alternatively: Isocitrate + NADP+ <=> 2-Oxoglutarate + CO2 + NADPH + H+ (R00267, EC 1.1.1.42). Catalysed by isocitrate dehydrogenase: 107452752, 107456288. Alternatively: Isocitrate + NAD+ <=> 2-Oxoglutarate + CO2 + NADH + H+ (R00709, EC 1.1.1.41). Catalysed by isocitrate dehydrogenase (NAD+): Idh3a (107436759), 107440878, Idh3b (122268398).

[Further reactions]
- 3-Methyl-2-oxobutanoic acid <=> L-Valine. L-Valine + 2-Oxoglutarate <=> 3-Methyl-2-oxobutanoic acid + L-Glutamate (R01214, EC 2.6.1.42). Catalysed by branched-chain amino acid aminotransferase: 107448791, Bcat (107450097).
- (S)-3-Methyl-2-oxopentanoic acid <=> L-Isoleucine. L-Isoleucine + 2-Oxoglutarate <=> (S)-3-Methyl-2-oxopentanoic acid + L-Glutamate (R02199, EC 2.6.1.42). Catalysed by branched-chain amino acid aminotransferase: 107448791, Bcat.
- 2-Oxoglutarate <=> L-Glutamate. L-Alanine + 2-Oxoglutarate <=> Pyruvate + L-Glutamate (R00258, EC 2.6.1.2). Catalysed by alanine transaminase: 107442402, 107442403.
- Links 2-Oxoglutarate + L-Phenylalanine and L-Glutamate + Phenylpyruvate. L-Phenylalanine + 2-Oxoglutarate <=> Phenylpyruvate + L-Glutamate (R00694, EC 2.6.1.1). Catalysed by aspartate aminotransferase, cytoplasmic: Got1 (107448780), 107455531; aspartate aminotransferase, mitochondrial: Got2 (107442992).
- Links 2-Oxoglutarate + L-Tyrosine and L-Glutamate + 3-(4-Hydroxyphenyl)pyruvate. L-Tyrosine + 2-Oxoglutarate <=> 3-(4-Hydroxyphenyl)pyruvate + L-Glutamate (R00734, EC 2.6.1.1). Catalysed by aspartate aminotransferase, cytoplasmic: Got1, 107455531; aspartate aminotransferase, mitochondrial: Got2.
- 2-Oxoglutarate => Succinyl-CoA. 2-Oxoglutarate + CoA + NAD+ <=> Succinyl-CoA + CO2 + NADH + H+ (R08549, EC 1.2.1.105). Catalysed by 2-oxoglutarate dehydrogenase E1 component: Ogdh (107440436); dihydrolipoyl dehydrogenase: 107457298; 2-oxoglutarate dehydrogenase E2 component (dihydrolipoamide succinyltransferase): 107453761.
- 2-Oxoadipate => Glutaryl-CoA. 2-Oxoadipate + CoA + NAD+ <=> Glutaryl-CoA + CO2 + NADH + H+ (R01933, EC 1.2.1.-). Catalysed by dihydrolipoyl dehydrogenase: 107457298; 2-oxoglutarate dehydrogenase E2 component (dihydrolipoamide succinyltransferase): 107453761; 2-oxoadipate dehydrogenase E1 component: 107447474.
- Pyruvate => Acetyl-CoA. Pyruvate + CoA + NAD+ <=> Acetyl-CoA + CO2 + NADH + H+ (R00209, EC 1.2.1.104). Catalysed by pyruvate dehydrogenase E1 component subunit alpha: 107443138; pyruvate dehydrogenase E1 component subunit beta: Pdhb (107439590); dihydrolipoyl dehydrogenase: 107457298; pyruvate dehydrogenase E2 component (dihydrolipoyllysine-residue acetyltransferase): muc (107455552).
- 3-Methyl-2-oxobutanoic acid => 2-Methylpropanoyl-CoA. 3-Methyl-2-oxobutanoic acid + CoA + NAD+ <=> 2-Methylpropanoyl-CoA + CO2 + NADH + H+ (R01210, EC 1.2.1.25). Catalysed by 2-oxoisovalerate dehydrogenase E1 component subunit alpha: BckdhA (107446536); 2-oxoisovalerate dehydrogenase E1 component subunit beta: BckdhB (107436294); dihydrolipoyl dehydrogenase: 107457298; 2-oxoisovalerate dehydrogenase E2 component (dihydrolipoyl transacylase): Dbct (107441995).
- 2-Oxobutanoate <=> (S)-2-Aminobutanoate. (S)-2-Aminobutanoate + 2-Oxoglutarate <=> 2-Oxobutanoate + L-Glutamate (R10991, EC 2.6.1.42). Catalysed by branched-chain amino acid aminotransferase: 107448791, Bcat.
- 2-Oxobutanoate <=> (S)-2-Aminobutanoate. L-Alanine + 2-Oxobutanoate <=> Pyruvate + (S)-2-Aminobutanoate (R10992, EC 2.6.1.44). Catalysed by alanine-glyoxylate transaminase / (R)-3-amino-2-methylpropionate-pyruvate transaminase: 107439021.
- (S)-3-Methyl-2-oxopentanoic acid => (S)-2-Methylbutanoyl-CoA. (S)-3-Methyl-2-oxopentanoic acid + CoA + NAD+ <=> (S)-2-Methylbutanoyl-CoA + CO2 + NADH + H+ (R03171, EC 1.2.1.25). Catalysed by 2-oxoisovalerate dehydrogenase E1 component subunit alpha: BckdhA; 2-oxoisovalerate dehydrogenase E1 component subunit beta: BckdhB; dihydrolipoyl dehydrogenase: 107457298; 2-oxoisovalerate dehydrogenase E2 component (dihydrolipoyl transacylase): Dbct.
- Oxaloacetate <=> L-Aspartate. L-Aspartate + 2-Oxoglutarate <=> Oxaloacetate + L-Glutamate (R00355, EC 2.6.1.1). Catalysed by aspartate aminotransferase, cytoplasmic: Got1, 107455531; aspartate aminotransferase, mitochondrial: Got2.
- 4-Methyl-2-oxopentanoate <=> L-Leucine. L-Leucine + 2-Oxoglutarate <=> 4-Methyl-2-oxopentanoate + L-Glutamate (R01090, EC 2.6.1.42). Catalysed by branched-chain amino acid aminotransferase: 107448791, Bcat.
- 4-Methyl-2-oxopentanoate => 3-Methylbutanoyl-CoA. 4-Methyl-2-oxopentanoate + CoA + NAD+ <=> 3-Methylbutanoyl-CoA + CO2 + NADH + H+ (R01651, EC 1.2.1.25). Catalysed by 2-oxoisovalerate dehydrogenase E1 component subunit alpha: BckdhA; 2-oxoisovalerate dehydrogenase E1 component subunit beta: BckdhB; dihydrolipoyl dehydrogenase: 107457298; 2-oxoisovalerate dehydrogenase E2 component (dihydrolipoyl transacylase): Dbct.
- L-Alanine <=> Pyruvate. L-Alanine + Glyoxylate <=> Pyruvate + Glycine (R00369, EC 2.6.1.44). Catalysed by alanine-glyoxylate transaminase / (R)-3-amino-2-methylpropionate-pyruvate transaminase: 107439021; alanine-glyoxylate transaminase / serine-glyoxylate transaminase / serine-pyruvate transaminase: Agxt (107442981).
- Links 2-Oxo-5-methylthiopentanoic acid and Homomethionine. 2-Oxo-5-methylthiopentanoic acid + L-Amino acid <=> Homomethionine + 2-Oxo acid (R08622, EC 2.6.1.-). Catalysed by branched-chain amino acid aminotransferase: 107448791, Bcat.
- Links 2-Oxo-6-methylthiohexanoic acid and Dihomomethionine. 2-Oxo-6-methylthiohexanoic acid + L-Amino acid <=> Dihomomethionine + 2-Oxo acid (R08626, EC 2.6.1.-). Catalysed by branched-chain amino acid aminotransferase: 107448791, Bcat.

The pathway described above: 2-Oxocarboxylic acid metabolism - Parasteatoda tepidariorum (common house spider)
KEGG pathway ptep01210
Class: Pathway map

[Modules complete in this genome]
- Citrate cycle, first carbon oxidation, oxaloacetate => 2-oxoglutarate (M00010)
- Citrate cycle, second carbon oxidation, 2-oxoglutarate => oxaloacetate (M00011)
- Pyruvate oxidation, pyruvate => acetyl-CoA (M00307)
